output (mishakula-group/BioEMMA_article): L-histidine degradation V
Organism: an organism or community that the file does not name
3 reactions and 4 genes.

1. L-Phenylalanine:2-oxoglutarate aminotransferase, EC 2.6.1.1, 2.6.1.57, 2.6.1.27
   2-Oxoglutarate + L-Phenylalanine <=> L-Glutamate + Phenylpyruvate  (cytosol)
   Genes: GJPNBCKF_00475 or GJPNBCKF_01743

2. (S)-Lactate:NAD+ oxidoreductase, EC 1.1.1.27
   NAD + L-Lactate <=> H+ + Pyruvate + NADH  (cytosol)
   Genes: GJPNBCKF_03328 or GJPNBCKF_03329

3. 3-Mercaptolactate:NAD+ oxidoreductase, EC 1.1.1.27
   NAD + 3-Mercaptolactate <=> H+ + NADH + Mercaptopyruvate  (cytosol)
   Genes: GJPNBCKF_03328 or GJPNBCKF_03329

Genes: GJPNBCKF_00475, GJPNBCKF_01743, GJPNBCKF_03328, GJPNBCKF_03329